Phenylalanine metabolism in Coxiella burnetii (strain CbuK_Q154)
Subsystem of Path2Models BMID000000140820, a genome-scale metabolic model of Coxiella burnetii (strain CbuK_Q154). It holds 13 reactions and 6 genes.
The model assigns no subsystems; reactions are grouped by the KEGG pathway of their KEGG reaction, so a group may be only a fragment of its pathway. Arrows are two-way because the pipeline did not curate directions.

reaction | equation | compartment | EC | gene rule | PMID
MNXR32168_i: L-Phenylalanine:2-oxoglutarate aminotransferase | 2-oxoglutarate + L-phenylalanine ⇌ keto-phenylpyruvate + L-glutamate | intracellular | 2.6.1.1, 2.6.1.24, 2.6.1.42, 2.6.1.5, 2.6.1.57, 2.6.1.58, 2.6.1.60, 2.6.1.7, 2.6.1.9 | CbuK_1319 or MetaCyc_GHWU_1317_MONOMER | -
MNXR7121_i: L-phenylalanine:NAD+ oxidoreductase (deaminating) | H2O + NAD(+) + L-phenylalanine ⇌ H(+) + NADH(2-) + NH4(+) + keto-phenylpyruvate | intracellular | 1.4.1.20, 1.4.1.9 | CbuK_1319 | -
MNXR60328_i: (S)-3-hydroxyacyl-CoA:NAD+ oxidoreductase | H(+) + NADH(2-) + 3-oxoadipyl-CoA(5-) ⇌ 3-hydroxyadipyl-CoA + NAD(+) | intracellular | 1.1.1.157, 1.1.1.35 | CbuK_1262 or MetaCyc_GHWU_713_MONOMER | -
MNXR60329_i: (3S)-3-hydroxyacyl-CoA hydro-lyase | H2O + 2,3-didehydroadipoyl-CoA ⇌ 3-hydroxyadipyl-CoA | intracellular | 4.2.1.17 | CbuK_1262 | -
MNXR353_i: acetaldehyde:NAD+ oxidoreductase (CoA-acetylating) | H(+) + NADH(2-) + acetyl-CoA(4-) ⇌ CoA + acetaldehyde + NAD(+) | intracellular | 1.2.1.10 | - | -
MNXR10200_i: L-Phenylalanine:oxygen oxidoreductase (deaminating) | H2O + dioxygen + L-phenylalanine ⇌ NH4(+) + keto-phenylpyruvate + hydrogen peroxide | intracellular | 1.4.3.2 | CbuK_1319 | -
MNXR8072_i: L-phenylalanine:pyruvate aminotransferase | pyruvate + L-phenylalanine ⇌ keto-phenylpyruvate + L-alanine zwitterion | intracellular | 2.6.1.58 | CbuK_1319 | -
MNXR3787_i: N-Benzoylglycine amidohydrolase | benzoate + glycine ⇌ N-benzoylglycine + H2O | intracellular | 3.5.1.32 | CbuK_0554 | -
MNXR61239_i: 2-oxepin-2(3H)-ylideneacetyl-CoA hydrolyase | H2O + oxepin-CoA ⇌ 3-oxo-5,6-dehydrosuberyl-CoA semialdehyde | intracellular | 3.7.1.16 | - | -
MNXR61234_i: 3-oxo-5,6-dehydrosuberyl-CoA semialdehyde:NADP+ oxidoreductase | H2O + 3-oxo-5,6-dehydrosuberyl-CoA semialdehyde + NADP(+) ⇌ 2 H(+) + 3-oxo-5,6-dehydrosuberyl-CoA + NADPH | intracellular | 1.17.1.7 | - | -
MNXR19039_i: 2-(1,2-epoxy-1,2-dihydrophenyl)acetyl-CoA isomerase | oxepin-CoA ⇌ 2-(1,2-epoxy-1,2-dihydrophenyl)acetyl-CoA | intracellular | 5.3.3.18 | MetaCyc_GHWU_861_MONOMER | -
MNXR19040_i: phenylacetyl-CoA:oxygen oxidoreductase (1,2-epoxidizing) | H2O + 2-(1,2-epoxy-1,2-dihydrophenyl)acetyl-CoA + NADP(+) ⇌ H(+) + dioxygen + phenylacetyl-CoA(4-) + NADPH | intracellular | 1.14.13.149 | - | -
MNXR4073_i: Phenylacetate:CoA ligase | diphosphate(3-) + AMP + phenylacetyl-CoA(4-) ⇌ CoA + ATP + phenylacetate | intracellular | 6.2.1.-, 6.2.1.30 | - | -